One subsystem of Gut microbiome atlas model msp_1139, a genome-scale metabolic model of [Clostridium] sp. CAG:389 (metagenomic species pangenome msp_1139): 3 reactions.
The model file names no subsystems; reactions are grouped by the subsystem or pathway that their identifiers have in BiGG, VMH, KEGG or MetaCyc, so a group may be only a fragment of its pathway.

- H2O + Selenomethionine <-> NH3 + 2-Oxobutyrate + Methaneselenol in the cytosol. Selenomethionine methanethiol-lyase (deaminating) (EC 4.4.1.11), no gene assigned.
- H2O + Selenocystathionine -> NH3 + Pyruvate + Selenohomocysteine in the cytosol. Selenocystathionine L-homocysteine-lyase (deaminating) (EC 4.4.1.8), no gene assigned.
- 3 NADPH + 3 H+ + Selenite -> 3 H2O + 3 NADP + Selenide in the cytosol. Hydrogen selenide:NADP+ oxidoreductase (EC 1.8.1.-), no gene assigned.

Subsystem: Selenocompound metabolism